Path2Models BMID000000140298: Aflatoxin biosynthesis
Organism: Bartonella tribocorum (strain CIP 105476 / IBS 506)
1 reaction and 4 genes.
The model assigns no subsystems; reactions are grouped by the KEGG pathway of their KEGG reaction, so a group may be only a fragment of its pathway. Arrows are two-way because the pipeline did not curate directions.

1. Acetyl-CoA:carbon-dioxide ligase (ADP-forming), EC 6.4.1.2
   H(+) + malonyl-CoA(5-) + ADP + phosphate <=> acetyl-CoA(4-) + ATP + bicarbonate  (intracellular)
   Genes: Btr_0035 or Btr_1123 or Btr_1124 or Btr_2658

Genes: Btr_0035, Btr_1123, Btr_1124, Btr_2658